NT5008 (franciscozorrilla/melanie_screen_GEMs): Aromatic Compound degradation
Organism: an organism or community that the file does not name
6 reactions and 5 genes.
The model file names no subsystems; reactions are grouped by the subsystem or pathway that their identifiers have in BiGG, VMH, KEGG or MetaCyc, so a group may be only a fragment of its pathway.

1. Benzoylsuccinyl-CoA thiolase (BSCT)
   CoA + 4 H+ + O-Succinylbenzoyl-CoA ⇌ Succinyl-CoA + Benzoyl-CoA  (cytosol)

2. Succinyl:benzoate CoA transferase (SUCBZT1)
   4 H+ + Succinyl-CoA + Benzoate ⇌ Succinate + Benzoyl-CoA  (cytosol)
   Genes: NZ_AAXG02000004_1_40

3. Succinyl:4-hydroxybenzoate CoA transferase (SUCBZT2)
   4-Hydroxybenzoate + Succinyl-CoA ⇌ Succinate + 4 hydroxybenoyl CoA  (cytosol)
   Genes: NZ_AAXG02000004_1_40

4. 4-hydroxybenzoylCoA reducatse (4HBZR)
   6 H+ + 4 hydroxybenoyl CoA + Ferredoxin (reduced form 4:2) → H2O + Benzoyl-CoA + Ferredoxin (oxidized form 4:2)  (cytosol)
   Genes: NZ_AAXG02000013_1_110 and NZ_AAXG02000013_1_111 and NZ_AAXG02000013_1_112

5. Benzaldehyde dehydrogenase (BZDH), EC 1.2.1.29
   H2O + NAD+ + Benzaldehyde → 2 H+ + NADH + Benzoate  (cytosol)
   Genes: NZ_AAXG02000032_1_198

6. VNDH 2 (VNDH_2), EC 1.2.1.64
   H2O + NAD+ + 4-Hydroxybenzaldehyde → 4-Hydroxybenzoate + 2 H+ + NADH  (cytosol)
   Genes: NZ_AAXG02000032_1_198